AGORA2 Aggregatibacter segnis ATCC 33393: Beta-alanine metabolism
Organism: Aggregatibacter segnis ATCC 33393
3 reactions and 1 gene.

reaction | equation | compartment | EC | gene rule | PMID
Aminobutyraldehyde Dehydrogenase | 4-Aminobutanal + H2O + NAD+ => 4-Aminobutanoate + 2 H+ + NADH | cytosol | 1.2.1.-, 1.2.1.19, 1.2.1.3 | DQN58_RS07425 | -
4-Aminobutyraldehyde:nad[c]+ oxidoreductase | 4-Aminobutanal + H2O + NADP+ <=> 4-Aminobutanoate + 2 H+ + NADPH | cytosol | 1.2.1.3 | DQN58_RS07425 | -
Beta-Aminopropion Aldehyde:NAD+ Oxidoreductase | beta-Aminopropion aldehyde + H2O + NAD+ => beta-alanine + 2 H+ + NADH | cytosol | - | DQN58_RS07425 | -